# Cardiolipin Biosynthesis CL(12:0/15:0/18:0/18:0) (SMP0264754)

Organism: Mus musculus
Category: Metabolite Pathway / Metabolic

## Summary
Cardiolipin (CL) is an important component of the inner mitochondrial membrane where it constitutes about 20% of the total lipid composition. It is essential for the optimal function of numerous enzymes that are involved in mitochondrial energy metabolism (Wikipedia). Cardiolipin biosynthesis occurs mainly in the mitochondria, but there also exists an alternative synthesis route for CDP-diacylglycerol that takes place in the endoplasmic reticulum. This second route may supplement this pathway. All membrane-localized enzymes are coloured dark green in the image. First, dihydroxyacetone phosphate (or glycerone phosphate) from glycolysis is used by the cytosolic enzyme glycerol-3-phosphate dehydrogenase [NAD(+)] to synthesize sn-glycerol 3-phosphate. Second, the mitochondrial outer membrane enzyme glycerol-3-phosphate acyltransferase esterifies an acyl-group to the sn-1 position of sn-glycerol 3-phosphate to form 1-acyl-sn-glycerol 3-phosphate (lysophosphatidic acid or LPA). Third, the enzyme 1-acyl-sn-glycerol-3-phosphate acyltransferase converts LPA into phosphatidic acid (PA or 1,2-diacyl-sn-glycerol 3-phosphate) by esterifying an acyl-group to the sn-2 position of the glycerol backbone. PA is then transferred to the inner mitochondrial membrane to continue cardiolipin synthesis. Fourth, magnesium-dependent phosphatidate cytidylyltransferase catalyzes the conversion of PA into CDP-diacylglycerol. Fifth, CDP-diacylglycerol--glycerol-3-phosphate 3-phosphatidyltransferase synthesizes phosphatidylglycerophosphate (PGP). Sixth, phosphatidylglycerophosphatase and protein-tyrosine phosphatase dephosphorylates PGP to form phosphatidylglycerol (PG). Last, cardiolipin synthase catalyzes the synthesis of cardiolipin by transferring a phosphatidyl group from a second CDP-diacylglycerol to PG. It requires a divalent metal cation cofactor.

## Reactions among these elements
1. Dihydroxyacetone phosphate + NADH => Glycerol 3-phosphate + NAD; catalyst: Glycerol-3-phosphate dehydrogenase [NAD(+)], cytoplasmic (Gpd1)
2. Lauroyl-CoA + Glycerol 3-phosphate => Coenzyme A + LysoPA(12:0/0:0); catalyst: Glycerol-3-phosphate acyltransferase (Gpam), glycerol-3-phosphate acyltransferase

## Proteins
Glycerol-3-phosphate dehydrogenase [NAD(+)], cytoplasmic (Gpd1, P13707); Glycerol-3-phosphate dehydrogenase [NAD(+)], cytoplasmic (Gpd1, Q5DTS5); 1-Acyl-sn-glycerol-3-phosphate acyltransferase epsilon (Agpat5, Q9D1E8); 1-acyl-sn-glycerol-3-phosphate acyltransferase epsilon (Agpat5, Q8CGN6); Phosphatidate cytidylyltransferase 2 (Cds2, Q99L43); Phosphatidate cytidylyltransferase 2 (Cds2, Q6NSU1); CDP-diacylglycerol--glycerol-3-phosphate 3-phosphatidyltransferase, mitochondrial (Pgs1, Q8BHF7); CDP-diacylglycerol--glycerol-3-phosphate 3-phosphatidyltransferase, mitochondrial (Pgs1, Q8R4R7); Phosphatidylglycerophosphatase and protein-tyrosine phosphatase 1 (Ptpmt1, Q66GT5); Phosphatidylglycerophosphatase and protein-tyrosine phosphatase 1 (Ptpmt1, Q9D622); Glycerol-3-phosphate acyltransferase; Cardiolipin synthase

## Genes in the diagram
Gpam, Crls1

## Metabolites
CDP-DG(12:0/15:0); CDP-DG(18:0/18:0); Coenzyme A; Cytidine monophosphate; Cytidine triphosphate; Dihydroxyacetone phosphate; Glycerol 3-phosphate; Hydrogen Ion; Lauroyl-CoA; LysoPA(12:0/0:0); NAD; NADH; PA(12:0/15:0); Pentadecanoyl-CoA; PG(16:0/16:0); PGP(12:0/15:0); Phosphate; Pyrophosphate; Water

## References
PMID 3027100, PMID 3755721, PMID 3015943, PMID 1721057, PMID 16682971, PMID 16141072